# Taurine and hypotaurine metabolism - Achromobacter xylosoxidans NCTC10807
KEGG pathway axx00430
Organism: Achromobacter xylosoxidans NCTC10807 (Prokaryotes > Bacteria > Betaproteobacteria > Achromobacter)
Projected from a reference pathway through KEGG orthologs, so not all of it need apply to this organism.
Class: Metabolism > Metabolism of other amino acids

## Phosphate acetyltransferase-acetate kinase pathway, acetyl-CoA => acetate (module M00579, complete in this genome)
Step 1: Acetyl-CoA <=> Acetyl phosphate. Acetyl-CoA + Orthophosphate <=> CoA + Acetyl phosphate (R00230, EC 2.3.1.8). Catalysed by phosphate acetyltransferase: pta_1 (ERS451415_03131), pta_2 (ERS451415_04953).
Step 2: Acetyl phosphate <=> Acetate. ATP + Acetate <=> ADP + Acetyl phosphate (R00315, EC 2.7.2.1). Catalysed by acetate kinase: ackA (ERS451415_04954).

## Further reactions
  Sulfoacetaldehyde => Acetyl phosphate + Sulfite. Sulfoacetaldehyde + Orthophosphate <=> Acetyl phosphate + Sulfite (R05651, EC 2.3.3.15). Catalysed by sulfoacetaldehyde acetyltransferase: xsc (ERS451415_03132).
  Taurine => Sulfoacetaldehyde. Taurine + H2O + 2 Ferricytochrome c <=> Sulfoacetaldehyde + Ammonia + 2 Ferrocytochrome c + 2 H+ (R01685, EC 1.4.2.-). Catalysed by taurine dehydrogenase small subunit: ERS451415_03124; taurine dehydrogenase large subunit: puuB_2 (ERS451415_03123).
  Taurine => 5-L-Glutamyl-taurine. (5-L-Glutamyl)-peptide + Taurine <=> Peptide + 5-L-Glutamyl-taurine (R01687, EC 2.3.2.2). Catalysed by gamma-glutamyltranspeptidase / glutathione hydrolase: ywrD_2 (ERS451415_01363), ywrD_4 (ERS451415_04567), ywrD_1 (ERS451415_00774), ywrD_3 (ERS451415_02378), ggt_2 (ERS451415_05391), ggt_1 (ERS451415_00921), ywrD_5 (ERS451415_04927).

## Modules complete in this genome
  Phosphate acetyltransferase-acetate kinase pathway, acetyl-CoA => acetate (M00579)
